One subsystem of AGORA2 Clostridiaceae nov ERR2221361, a genome-scale metabolic model of Clostridiaceae nov ERR2221361, version 2.01: 14 reactions and 1 gene.

1. Chorismate pyruvate lyase, EC 4.1.3.40
   chorismate → 4-hydroxybenzoate + Pyruvate  (cytosol)

2. Hydroxybenzoate octaprenyltransferase, EC 2.5.1.39
   4-hydroxybenzoate + all-trans-Octaprenyl diphosphate → 3-Octaprenyl-4-hydroxybenzoate + Diphosphate  (cytosol)

3. Octaprenyl-hydroxybenzoate decarboxylase, EC 4.1.1.-
   3-Octaprenyl-4-hydroxybenzoate + proton → 2-Octaprenylphenol + Carbon dioxide  (cytosol)

4. 2-Octaprenylphenol hydroxylase (anaerobic)
   2-Octaprenylphenol + 2 ATP + 3 Water + Nicotinamide adenine dinucleotide → 2-Octaprenyl-6-hydroxyphenol + 2 ADP + 3 proton + Nicotinamide adenine dinucleotide - reduced + 2 hydrogenphosphate  (cytosol)

5. 2-octaprenyl-6-hydroxyphenol methylase, EC 2.1.1.222, 2.1.1.64
   2-Octaprenyl-6-hydroxyphenol + S-Adenosyl-L-methionine → 2-Octaprenyl-6-methoxyphenol + S-Adenosyl-L-homocysteine + proton  (cytosol)

6. 2-octaprenyl-6-methoxyphenol hydroxylase (anaerobic), EC 1.14.13.-
   2-Octaprenyl-6-methoxyphenol + 2 ATP + 3 Water + Nicotinamide adenine dinucleotide → 2-Octaprenyl-6-methoxy-1,4-benzoquinol + 2 ADP + 3 proton + Nicotinamide adenine dinucleotide - reduced + 2 hydrogenphosphate  (cytosol)

7. 2-Octaprenyl-6-methoxy-benzoquinol methylase, EC 2.1.1.201
   2-Octaprenyl-6-methoxy-1,4-benzoquinol + S-Adenosyl-L-methionine → 2-Octaprenyl-3-methyl-6-methoxy- 1,4-benzoquinol + S-Adenosyl-L-homocysteine + proton  (cytosol)

8. 2-Octaprenyl-3-methyl-6-methoxy-1,4-benzoquinol hydroxylase (anaerobic), EC 1.14.13.-
   2-Octaprenyl-3-methyl-6-methoxy- 1,4-benzoquinol + 2 ATP + 3 Water + Nicotinamide adenine dinucleotide → 2-Octaprenyl-3-methyl-5-hydroxy-6-methoxy-1,4-benzoquinol + 2 ADP + 3 proton + Nicotinamide adenine dinucleotide - reduced + 2 hydrogenphosphate  (cytosol)

9. 3-Dimethylubiquinonol 3-methyltransferase, EC 2.1.1.64
   2-Octaprenyl-3-methyl-5-hydroxy-6-methoxy-1,4-benzoquinol + S-Adenosyl-L-methionine → S-Adenosyl-L-homocysteine + proton + Ubiquinol-8  (cytosol)

10. S-adenosylmethione:2-demthylmenaquinone methyltransferase (menaquinone 7), reversed, EC 2.1.1.163
   S-Adenosyl-L-homocysteine + proton + Menaquinone 7 → 2-Demethylmenaquinone 7 + S-Adenosyl-L-methionine  (cytosol)

11. 1,4-dihydroxy-2-naphthoate polyprenyltransferase, EC 2.5.1.74
   2-Demethylmenaquinone 7 + Carbon dioxide + Nicotinamide adenine dinucleotide - reduced + Diphosphate → 1,4-Dihydroxy-2-naphthoate + all-trans-Heptaprenyl diphosphate + Nicotinamide adenine dinucleotide  (cytosol)

12. 1,4-dihydroxy-2-naphthoate octaprenyltransferase, EC 2.5.1.74
   1,4-Dihydroxy-2-naphthoate + proton + all-trans-Octaprenyl diphosphate → 2-Demethylmenaquinol 8 + Carbon dioxide + Diphosphate  (cytosol)

13. S-adenosylmethione:2-demthylmenaquinone methyltransferase (menaquinone 8)
   2-Demethylmenaquinone 8 + S-Adenosyl-L-methionine → S-Adenosyl-L-homocysteine + proton + Menaquinone 8  (cytosol)
   Genes: ERR2221361.contigs.RAST.CDS.3120

14. 2-heptaprenyl-1,4-naphthoquinone methyltransferase (EC 2.1.1.163), EC 2.1.1.-
   S-Adenosyl-L-methionine + Demethylphylloquinone ⇌ S-Adenosyl-L-homocysteine + proton + phylloquinone  (cytosol)
   Genes: ERR2221361.contigs.RAST.CDS.3120

Subsystem: Ubiquinone and other terpenoid-quinone biosynthesis